One subsystem of KBase model GCF_001482365.1, a genome-scale metabolic model of Kocuria flava: 6 reactions and 19 genes.
The model file names no subsystems; reactions are grouped by the subsystem or pathway that their identifiers have in BiGG, VMH, KEGG or MetaCyc, so a group may be only a fragment of its pathway.

- H+ [extracellular space] + Nitrite [extracellular space] <-> H+ [cytosol] + Nitrite [cytosol]. nitrite transport in via proton symport, reversible, encoded by AS188_RS07900 and AS188_RS05660 and AS188_RS03180.
- H2O [cytosol] + ATP [cytosol] + Cd2+ [cytosol] -> ADP [cytosol] + Phosphate [cytosol] + H+ [cytosol] + Cd2+ [extracellular space]. Cadmium-translocating P-type ATPase (EC 3.6.3.3, 3.6.3.46, 3.A.3.-.-), encoded by AS188_RS15260 and AS188_RS03345 and AS188_RS15170 and AS188_RS01730 and AS188_RS11715 and AS188_RS02940 and AS188_RS05850 and AS188_RS15105 and AS188_RS05700.
- H2O [cytosol] + ATP [cytosol] + Phosphate [extracellular space] <-> ADP [cytosol] + 2 Phosphate [cytosol] + H+ [cytosol]. phosphate-transporting ATPase (EC 3.6.3.27, 3.A.1.7.-, 7.3.2.1), encoded by AS188_RS06135 and AS188_RS06130 and AS188_RS06140 and AS188_RS06175 and AS188_RS06145.
- H2O [cytosol] + ATP [cytosol] + Zn2+ [extracellular space] -> ADP [cytosol] + Phosphate [cytosol] + Zn2+ [cytosol] + H+ [cytosol]. zinc transport via ABC system (EC 3.A.1.15.-, 7.2.2.s), encoded by AS188_RS03620 and AS188_RS03630.
- H2O [cytosol] + ATP [cytosol] + fe3 [extracellular space] -> ADP [cytosol] + Phosphate [cytosol] + H+ [cytosol] + fe3 [cytosol]. ATP phosphohydrolase (ferric-ion-transporting) (EC 3.6.3.30, 7.2.2.e), no gene assigned.
- H2O [cytosol] + ATP [cytosol] + Hg2+ [cytosol] -> ADP [cytosol] + Phosphate [cytosol] + H+ [cytosol] + Hg2+ [extracellular space]. Mercury (Hg+2) ABC transporter, encoded by AS188_RS15260 and AS188_RS03345 and AS188_RS15170 and AS188_RS01730 and AS188_RS11715 and AS188_RS02940 and AS188_RS05850 and AS188_RS15105 and AS188_RS05700.

Subsystem: Inorganic Ion Transport and Metabolism